AGORA2 Acinetobacter lwoffii TG19636: Nucleotide sugar metabolism
Organism: Acinetobacter lwoffii TG19636
4 reactions and 4 genes.

1. GTP:alpha-D-glucose-1-phosphate guanylyltransferase (AGPGT)
   D-Glucose 1-phosphate + GTP + H+ → GDP-glucose + Diphosphate  (cytosol)
   Genes: B799_RS0108400 or WP_004278879.1

2. ADP:glucose-1-phosphate adenylyltransferase (G1PAT)
   ADP + D-Glucose 1-phosphate + H+ ⇌ ADP alpha-D-glucoside(2-) + phosphate  (cytosol)
   Genes: WP_004730250.1

3. Glucose-1-Phosphate Thymidylyltransferase (G1PTT), EC 2.7.7.24
   dTTP + D-Glucose 1-phosphate + H+ → dTDP-glucose(2-) + Diphosphate  (cytosol)
   Genes: B799_RS0108360

4. DTDPglucose 4, 6-Dehydratase (TDPGDH), EC 4.2.1.46
   dTDP-glucose(2-) → dTDP-4-dehydro-6-deoxy-alpha-D-glucose(2-) + H2O  (cytosol)

Genes: B799_RS0108400, WP_004278879.1, WP_004730250.1, B799_RS0108360